Glycerophospholipid metabolism in Microbacterium gubbeenense DSM 15944
Subsystem of EMBL GEMs Microbacterium gubbeenense DSM 15944, a genome-scale metabolic model of Microbacterium gubbeenense DSM 15944. It holds 64 reactions and 9 genes.
The model file names no subsystems; reactions are grouped by the subsystem or pathway that their identifiers have in BiGG, VMH, KEGG or MetaCyc, so a group may be only a fragment of its pathway.

1. 2-acyl-glycerophospho-ethanolamine acyltransferase (n-C12:0)
   2-Acyl-sn-glycero-3-phosphoethanolamine (n-C12:0) + ATP + Dodecanoate (n-C12:0) → AMP + Phosphatidylethanolamine (didodecanoyl, n-C12:0) + Diphosphate  (cytosol)

2. 2-acyl-glycerophospho-ethanolamine acyltransferase (n-C14:0)
   2-Acyl-sn-glycero-3-phosphoethanolamine (n-C14:0) + ATP + Tetradecanoate (n-C14:0) → AMP + Phosphatidylethanolamine (ditetradecanoyl, n-C14:0) + Diphosphate  (cytosol)

3. 2-acyl-glycerophospho-ethanolamine acyltransferase (n-C14:1)
   2-Acyl-sn-glycero-3-phosphoethanolamine (n-C14:1) + ATP + Tetradecenoate (n-C14:1) → AMP + Phosphatidylethanolamine (ditetradec-7-enoyl, n-C14:1) + Diphosphate  (cytosol)

4. 2-acyl-glycerophospho-ethanolamine acyltransferase (n-C16:1)
   2-Acyl-sn-glycero-3-phosphoethanolamine (n-C16:1) + ATP + Hexadecenoate (n-C16:1) → AMP + Phosphatidylethanolamine (dihexadec-9enoyl, n-C16:1) + Diphosphate  (cytosol)

5. 2-acyl-glycerophospho-ethanolamine acyltransferase (n-C18:1)
   2-Acyl-sn-glycero-3-phosphoethanolamine (n-C18:1) + ATP + Octadecenoate (n-C18:1) → AMP + Phosphatidylethanolamine (dioctadec-11-enoyl, n-C18:1) + Diphosphate  (cytosol)

6. 2-acyl-glycerophospho-glycerol acyltransferase (n-C12:0)
   2-Acyl-sn-glycero-3-phosphoglycerol (n-C12:0) + ATP + Dodecanoate (n-C12:0) → AMP + Phosphatidylglycerol (didodecanoyl, n-C12:0) + Diphosphate  (cytosol)

7. 2-acyl-glycerophospho-glycerol acyltransferase (n-C14:0)
   2-Acyl-sn-glycero-3-phosphoglycerol (n-C14:0) + ATP + Tetradecanoate (n-C14:0) → AMP + Phosphatidylglycerol (ditetradecanoyl, n-C14:0) + Diphosphate  (cytosol)

8. 2-acyl-glycerophospho-glycerol acyltransferase (n-C14:1)
   2-Acyl-sn-glycero-3-phosphoglycerol (n-C14:1) + ATP + Tetradecenoate (n-C14:1) → AMP + Phosphatidylglycerol (ditetradec-7-enoyl, n-C14:1) + Diphosphate  (cytosol)

9. 2-acyl-glycerophospho-glycerol acyltransferase (n-C16:1)
   2-Acyl-sn-glycero-3-phosphoglycerol (n-C16:1) + ATP + Hexadecenoate (n-C16:1) → AMP + Phosphatidylglycerol (dihexadec-9-enoyl, n-C16:1) + Diphosphate  (cytosol)

10. Diacylglycerol kinase (n-C16:0), EC 2.7.1.107
   1,2-Diacyl-sn-glycerol (dihexadecanoyl, n-C16:0) + ATP → ADP + H+ + 1,2-dihexadecanoyl-sn-glycerol 3-phosphate  (cytosol)
   Genes: G510_RS0100980 [WP_029152060_1]

11. CDP-diacylglycerol synthetase (n-C16:0), EC 2.7.7.41
   CTP + H+ + 1,2-dihexadecanoyl-sn-glycerol 3-phosphate → CDP-1,2-dihexadecanoylglycerol + Diphosphate  (cytosol)
   Genes: WP_029153257.1

12. Phosphatidylglycerol synthase (n-C16:0), EC 2.7.8.5
   CDP-1,2-dihexadecanoylglycerol + Glycerol 3-phosphate → CMP + H+ + Phosphatidylglycerophosphate (dihexadecanoyl, n-C16:0)  (cytosol)
   Genes: pgsA [WP_029152279_1]

13. Phosphatidylglycerol phosphate phosphatase (n-C16:0), EC 3.1.3.27
   H2O + Phosphatidylglycerophosphate (dihexadecanoyl, n-C16:0) → Phosphatidylglycerol (dihexadecanoyl, n-C16:0) + Phosphate  (cytosol)

14. Phosphatidylserine syntase (n-C16:0), EC 2.7.8.8
   CDP-1,2-dihexadecanoylglycerol + L-Serine → CMP + H+ + Phosphatidylserine (dihexadecanoyl, n-C16:0)  (cytosol)

15. Phosphatidylserine decarboxylase (n-C16:0), EC 4.1.1.65
   H+ + Phosphatidylserine (dihexadecanoyl, n-C16:0) → CO2 + Phosphatidylethanolamine (dihexadecanoyl, n-C16:0)  (cytosol)

16. Diacylglycerol kinase (n-C18:1)
   1,2-Diacyl-sn-glycerol (dioctadec-11-enoyl, n-C18:1) + ATP → ADP + H+ + 1,2-dioctadec-11-enoyl-sn-glycerol 3-phosphate  (cytosol)
   Genes: G510_RS0100980 [WP_029152060_1]

17. CDP-diacylglycerol synthetase (n-C18:1), EC 2.7.7.41
   CTP + H+ + 1,2-dioctadec-11-enoyl-sn-glycerol 3-phosphate → CDP-1,2-dioctadec-11-enoylglycerol + Diphosphate  (cytosol)

18. Phosphatidylglycerol synthase (n-C18:1), EC 2.7.8.5
   CDP-1,2-dioctadec-11-enoylglycerol + Glycerol 3-phosphate → CMP + H+ + Phosphatidylglycerophosphate (dioctadec-11-enoyl, n-C18:1)  (cytosol)

19. Phosphatidylglycerol phosphate phosphatase (n-C18:1), EC 3.1.3.27
   H2O + Phosphatidylglycerophosphate (dioctadec-11-enoyl, n-C18:1) → Phosphatidylglycerol (dioctadec-11-enoyl, n-C18:1) + Phosphate  (cytosol)

20. Lysophospholipase L2 (2-acylglycerophosphotidate, n-C18:0), EC 3.1.1.5
   2-octadecanoyl-sn-glycerol 3-phosphate + H2O → Glycerol 3-phosphate + 2 H+ + Octadecanoate (n-C18:0)  (cytosol)

21. Glycerol-3-phosphate acyltransferase (C16:0), EC 2.3.1.15
   Glycerol 3-phosphate + Palmitoyl-ACP (n-C16:0ACP) → 1-hexadecanoyl-sn-glycerol 3-phosphate + Acyl carrier protein  (cytosol)

22. 1-hexadecanoyl-sn-glycerol 3-phosphate O-acyltransferase (n-C16:0), EC 2.3.1.51
   1-hexadecanoyl-sn-glycerol 3-phosphate + Palmitoyl-ACP (n-C16:0ACP) → Acyl carrier protein + 1,2-dihexadecanoyl-sn-glycerol 3-phosphate  (cytosol)
   Genes: G510_RS0109125 [WP_029153391_1]

23. Glycerol-3-phosphate acyltransferase (C18:0), EC 2.3.1.15
   Glycerol 3-phosphate + Octadecanoyl-ACP (n-C18:0ACP) → 1-octadecanoyl-sn-glycerol 3-phosphate + Acyl carrier protein  (cytosol)

24. 1-octadecanoyl-sn-glycerol 3-phosphate O-acyltransferase (n-C18:0), EC 2.3.1.51
   1-octadecanoyl-sn-glycerol 3-phosphate + Octadecanoyl-ACP (n-C18:0ACP) → Acyl carrier protein + 1,2-dioctadecanoyl-sn-glycerol 3-phosphate  (cytosol)

25. Glycerol-3-phosphate dehydrogenase (NAD), EC 1.1.1.94
   Glycerol 3-phosphate + Nicotinamide adenine dinucleotide ⇌ Dihydroxyacetone phosphate + H+ + Nicotinamide adenine dinucleotide - reduced  (cytosol)
   Genes: WP_084644154.1

26. Glycerol 3 phosphate dehydrogenase  menaquinone 7
   Glycerol 3-phosphate + Menaquinone 7 → Dihydroxyacetone phosphate + Menaquinol 7  (cytosol)

27. 2-acyl-glycerophospho-ethanolamine acyltransferase (n-C18:0), EC 2.3.1.40
   2-Acyl-sn-glycero-3-phosphoethanolamine (n-C18:0) + ATP + Octadecanoate (n-C18:0) → AMP + Phosphatidylethanolamine (dioctadecanoyl, n-C18:0) + Diphosphate  (cytosol)

28. 2-acyl-glycerophospho-glycerol acyltransferase (n-C18:0)
   2-Acyl-sn-glycero-3-phosphoglycerol (n-C18:0) + ATP + Octadecanoate (n-C18:0) → AMP + Phosphatidylglycerol (dioctadecanoyl, n-C18:0) + Diphosphate  (cytosol)

29. Lysophospholipase L2 (2-acylglycerophosphoethanolamine, n-C16:0), EC 3.1.1.5
   2-Acyl-sn-glycero-3-phosphoethanolamine (n-C16:0) + H2O → Sn-Glycero-3-phosphoethanolamine + H+ + Hexadecanoate (n-C16:0)  (cytosol)
   Genes: G510_RS0108665 [WP_029153317_1]

30. Glycerophosphodiester phosphodiesterase (Glycerophosphoethanolamine), EC 3.1.4.46
   Sn-Glycero-3-phosphoethanolamine + H2O → Ethanolamine + Glycerol 3-phosphate + H+  (cytosol)
   Genes: G510_RS0107260 [WP_029153087_1] or G510_RS0102945 [WP_036321796_1]

31. Phosphatidylglycerol phosphate phosphatase (periplasm, n-C16:0), EC 3.1.3.27
   H2O + Phosphatidylglycerophosphate (dihexadecanoyl, n-C16:0) → Phosphatidylglycerol (dihexadecanoyl, n-C16:0) + Phosphate  (periplasm)

32. Cardiolipin synthase (periplasmic, n-C16:0)
   2 Phosphatidylglycerol (dihexadecanoyl, n-C16:0) ⇌ Cardiolipin (tetrahexadecanoyl, n-C16:0) + Glycerol  (periplasm)
   Genes: cls [WP_029153606_1]

33. Cardiolipin hydrolase (periplasm, n-C16:0)
   Cardiolipin (tetrahexadecanoyl, n-C16:0) + H2O → H+ + 1,2-dihexadecanoyl-sn-glycerol 3-phosphate + Phosphatidylglycerol (dihexadecanoyl, n-C16:0)  (periplasm)

34. Phosphatidate phosphatase (periplasmic, n-C16:0), EC 3.1.3.4
   H2O + 1,2-dihexadecanoyl-sn-glycerol 3-phosphate → 1,2-Diacyl-sn-glycerol (dihexadecanoyl, n-C16:0) + Phosphate  (periplasm)

35. Phospholipase A2 (phosphatidate, n-C16:0) (periplasm), EC 3.1.1.4
   H2O + 1,2-dihexadecanoyl-sn-glycerol 3-phosphate → 1-hexadecanoyl-sn-glycerol 3-phosphate + H+ + Hexadecanoate (n-C16:0)  (periplasm)

36. Lysophospholipase L1 (2-acylglycerophosphotidate, n-C16:0) (periplasm), EC 3.1.1.5
   1-hexadecanoyl-sn-glycerol 3-phosphate + H2O → Glycerol 3-phosphate + H+ + Hexadecanoate (n-C16:0)  (periplasm)

37. Cardiolipin synthase (periplasmic, n-C18:1)
   2 Phosphatidylglycerol (dioctadec-11-enoyl, n-C18:1) ⇌ Cardiolipin (tetraoctadec-11-enoyl, n-C18:1) + Glycerol  (periplasm)
   Genes: cls [WP_029153606_1]

38. Cardiolipin hydrolase (periplasm, n-C18:1)
   Cardiolipin (tetraoctadec-11-enoyl, n-C18:1) + H2O → H+ + 1,2-dioctadec-11-enoyl-sn-glycerol 3-phosphate + Phosphatidylglycerol (dioctadec-11-enoyl, n-C18:1)  (periplasm)

39. Phosphatidate phosphatase (periplasmic, n-C18:1)
   H2O + 1,2-dioctadec-11-enoyl-sn-glycerol 3-phosphate → 1,2-Diacyl-sn-glycerol (dioctadec-11-enoyl, n-C18:1) + Phosphate  (periplasm)

40. Phospholipase A1 (phosphatidate, n-C18:0) (periplasm), EC 3.1.1.32
   H2O + 1,2-dioctadecanoyl-sn-glycerol 3-phosphate → 2-octadecanoyl-sn-glycerol 3-phosphate + Octadecanoate (n-C18:0)  (periplasm)

41. Phospholipase A1 (phosphatidylethanolamine, n-C12:0) (periplasm)
   H2O + Phosphatidylethanolamine (didodecanoyl, n-C12:0) → 2-Acyl-sn-glycero-3-phosphoethanolamine (n-C12:0) + Dodecanoate (n-C12:0) + H+  (periplasm)

42. Phospholipase A1 (phosphatidylethanolamine, n-C14:0) (periplasm)
   H2O + Phosphatidylethanolamine (ditetradecanoyl, n-C14:0) → 2-Acyl-sn-glycero-3-phosphoethanolamine (n-C14:0) + H+ + Tetradecanoate (n-C14:0)  (periplasm)

43. Phospholipase A1 (phosphatidylethanolamine, n-C14:1) (periplasm)
   H2O + Phosphatidylethanolamine (ditetradec-7-enoyl, n-C14:1) → 2-Acyl-sn-glycero-3-phosphoethanolamine (n-C14:1) + H+ + Tetradecenoate (n-C14:1)  (periplasm)

44. Phospholipase A1 (phosphatidylethanolamine, n-C16:0) (periplasm), EC 3.1.1.32
   H2O + Phosphatidylethanolamine (dihexadecanoyl, n-C16:0) → 2-Acyl-sn-glycero-3-phosphoethanolamine (n-C16:0) + H+ + Hexadecanoate (n-C16:0)  (periplasm)

45. Phospholipase A1 (phosphatidylethanolamine, n-C16:1) (periplasm)
   H2O + Phosphatidylethanolamine (dihexadec-9enoyl, n-C16:1) → 2-Acyl-sn-glycero-3-phosphoethanolamine (n-C16:1) + H+ + Hexadecenoate (n-C16:1)  (periplasm)

46. Phospholipase A1 (phosphatidylethanolamine, n-C18:0) (periplasm), EC 3.1.1.32
   H2O + Phosphatidylethanolamine (dioctadecanoyl, n-C18:0) → 2-Acyl-sn-glycero-3-phosphoethanolamine (n-C18:0) + H+ + Octadecanoate (n-C18:0)  (periplasm)

47. Phospholipase A1 (phosphatidylethanolamine, n-C18:1) (periplasm)
   H2O + Phosphatidylethanolamine (dioctadec-11-enoyl, n-C18:1) → 2-Acyl-sn-glycero-3-phosphoethanolamine (n-C18:1) + H+ + Octadecenoate (n-C18:1)  (periplasm)

48. Phospholipase A1 (phosphatidylglycerol, n-C12:0) (periplasm)
   H2O + Phosphatidylglycerol (didodecanoyl, n-C12:0) → 2-Acyl-sn-glycero-3-phosphoglycerol (n-C12:0) + Dodecanoate (n-C12:0) + H+  (periplasm)

49. Phospholipase A1 (phosphatidylglycerol, n-C14:0) (periplasm)
   H2O + Phosphatidylglycerol (ditetradecanoyl, n-C14:0) → 2-Acyl-sn-glycero-3-phosphoglycerol (n-C14:0) + H+ + Tetradecanoate (n-C14:0)  (periplasm)

50. Phospholipase A1 (phosphatidylglycerol, n-C14:1) (periplasm)
   H2O + Phosphatidylglycerol (ditetradec-7-enoyl, n-C14:1) → 2-Acyl-sn-glycero-3-phosphoglycerol (n-C14:1) + H+ + Tetradecenoate (n-C14:1)  (periplasm)

51. Phospholipase A1 (phosphatidylglycerol, n-C16:1) (periplasm)
   H2O + Phosphatidylglycerol (dihexadec-9-enoyl, n-C16:1) → 2-Acyl-sn-glycero-3-phosphoglycerol (n-C16:1) + H+ + Hexadecenoate (n-C16:1)  (periplasm)

52. Phospholipase A1 (phosphatidylglycerol, n-C18:0) (periplasm)
   H2O + Phosphatidylglycerol (dioctadecanoyl, n-C18:0) → 2-Acyl-sn-glycero-3-phosphoglycerol (n-C18:0) + H+ + Octadecanoate (n-C18:0)  (periplasm)

53. CDP-Diacylglycerol pyrophostatase (n-C12:0), EC 3.6.1.26
   CDP-1,2-didodecanoylglycerol + H2O → CMP + 2 H+ + 1,2-didodecanoyl-sn-glycerol 3-phosphate  (cytosol)

54. CDP-diacylglycerol synthetase (n-C12:0), EC 2.7.7.41
   CTP + H+ + 1,2-didodecanoyl-sn-glycerol 3-phosphate → CDP-1,2-didodecanoylglycerol + Diphosphate  (cytosol)

55. Phosphatidate phosphatase (n-C12:0)
   H2O + 1,2-didodecanoyl-sn-glycerol 3-phosphate → 1,2-Diacyl-sn-glycerol (didodecanoyl, n-C12:0) + Phosphate  (cytosol)

56. Diacylglycerol kinase (n-C12:0)
   1,2-Diacyl-sn-glycerol (didodecanoyl, n-C12:0) + ATP → ADP + H+ + 1,2-didodecanoyl-sn-glycerol 3-phosphate  (cytosol)
   Genes: G510_RS0100980 [WP_029152060_1]

57. CDP-Diacylglycerol pyrophostatase (n-C14:0), EC 3.6.1.26
   CDP-1,2-ditetradecanoylglycerol + H2O → CMP + 2 H+ + 1,2-ditetradecanoyl-sn-glycerol 3-phosphate  (cytosol)

58. CDP-diacylglycerol synthetase (n-C14:0), EC 2.7.7.41
   CTP + H+ + 1,2-ditetradecanoyl-sn-glycerol 3-phosphate → CDP-1,2-ditetradecanoylglycerol + Diphosphate  (cytosol)

59. Phosphatidate phosphatase (n-C14:0)
   H2O + 1,2-ditetradecanoyl-sn-glycerol 3-phosphate → 1,2-Diacyl-sn-glycerol (ditetradecanoyl, n-C14:0) + Phosphate  (cytosol)

60. Diacylglycerol kinase (n-C14:0)
   1,2-Diacyl-sn-glycerol (ditetradecanoyl, n-C14:0) + ATP → ADP + H+ + 1,2-ditetradecanoyl-sn-glycerol 3-phosphate  (cytosol)
   Genes: G510_RS0100980 [WP_029152060_1]

61. CDP-Diacylglycerol pyrophostatase (n-C16:1), EC 3.6.1.26
   CDP-1,2-dihexadec-9-enoylglycerol + H2O → CMP + 2 H+ + 1,2-dihexadec-9-enoyl-sn-glycerol 3-phosphate  (cytosol)

62. CDP-diacylglycerol synthetase (n-C16:1), EC 2.7.7.41
   CTP + H+ + 1,2-dihexadec-9-enoyl-sn-glycerol 3-phosphate → CDP-1,2-dihexadec-9-enoylglycerol + Diphosphate  (cytosol)

63. Phosphatidate phosphatase (n-C16:1)
   H2O + 1,2-dihexadec-9-enoyl-sn-glycerol 3-phosphate → 1,2-Diacyl-sn-glycerol (dihexadec-9-enoyl, n-C16:1) + Phosphate  (cytosol)

64. Diacylglycerol kinase (n-C16:1)
   1,2-Diacyl-sn-glycerol (dihexadec-9-enoyl, n-C16:1) + ATP → ADP + H+ + 1,2-dihexadec-9-enoyl-sn-glycerol 3-phosphate  (cytosol)
   Genes: G510_RS0100980 [WP_029152060_1]